Model Exported from COBRA Toolbox (emilpaulitz/PCM): phosphatidylglycerol synthesis, chloroplast
Organism: an organism or community that the file does not name
4 reactions and 7 genes.

reaction | equation | compartment | EC | gene rule | PMID
FAD4: palmitoyl-glycerolipid 3-E-desaturase | O2, oxygen [chloroplast] + 2 H+, proton [chloroplast] + 2 Reduced ferredoxin [chloroplast] + [GP0401] PG(18:1(9Z)/16:0), prokaryotic [chloroplastMembrane] → 2 H2O, water [chloroplast] + 2 Oxidized ferredoxin [chloroplast] + [GP0401] PG(18:1(9Z)/16:1(3E)), prokaryotic [chloroplastMembrane] | several | 1.14.19.43 | ATBay_0_1G55190 or ATBay_0_2G22690 or ATBay_0_4G34060 | -
PGPP_h: phosphatidylglycerol-phosphate phosphatase | H2O, water [chloroplast] + [GP0501] PGP(18:1(9Z)/16:0), prokaryotic [chloroplastMembrane] → Orthophosphate [chloroplast] + [GP0401] PG(18:1(9Z)/16:0), prokaryotic [chloroplastMembrane] | several | 3.1.3.27 | ATBay_0_3G54390 | -
FAD6_h14: omega-6 fatty acid desaturase, chloroplastic | O2, oxygen [chloroplast] + 2 H+, proton [chloroplast] + 2 Reduced ferredoxin [chloroplast] + [GP0401] PG(18:1(9Z)/16:1(3E)), prokaryotic [chloroplastMembrane] → 2 H2O, water [chloroplast] + 2 Oxidized ferredoxin [chloroplast] + [GP0401] PG(18:2(9Z,12Z)/16:1(3E)), prokaryotic [chloroplastMembrane] | several | 1.14.19.23 | ATBay_0_4G37960 | -
FAD7_8_h17: sn-2 acyl-lipid omega-3 desaturase, chloroplastic | O2, oxygen [chloroplast] + 2 H+, proton [chloroplast] + 2 Reduced ferredoxin [chloroplast] + [GP0401] PG(18:2(9Z,12Z)/16:1(3E)), prokaryotic [chloroplastMembrane] → 2 H2O, water [chloroplast] + 2 Oxidized ferredoxin [chloroplast] + [GP0401] PG(18:3(9Z,12Z,15Z)/16:1(3E)), prokaryotic [chloroplastMembrane] | several | 1.14.19.35 | ATBay_0_3G20060 or ATBay_0_5G14370 | 15545277

Genes: ATBay_0_1G55190, ATBay_0_2G22690, ATBay_0_4G34060, ATBay_0_4G37960, ATBay_0_3G20060, ATBay_0_5G14370, ATBay_0_3G54390